NAD salvage pathway III (to nicotinamide riboside) in an organism or community that the file does not name
Subsystem of GCA_029023785.1 (dienerlab/2026_strain_course), a genome-scale metabolic model of an organism or community that the file does not name. It holds 16 reactions and 3 genes.

- H2O + NADP -> Phosphate + NAD in the cytosol. NADP+ 2'-phosphohydrolase (EC 3.1.3.2, 3.1.3.1), encoded by CP118955_1_2047 or CP118955_1_990. KEGG R00118; MetaNetX MNXR101798.
- H2O + AMP -> Phosphate + Adenosine in the cytosol. Adenosine 5'-monophosphate phosphohydrolase (EC 3.1.3.5), encoded by CP118955_1_1902. KEGG R00183; MetaNetX MNXR102037.
- H2O + CMP -> Phosphate + Cytidine in the cytosol. Cytidine-5'-monophosphate phosphohydrolase (EC 3.1.3.5), encoded by CP118955_1_1902. KEGG R00511; MetaNetX MNXR102034.
- H2O + UMP -> Phosphate + Uridine in the cytosol. Uridine 5'-monophosphate phosphohydrolase (EC 3.1.3.5), encoded by CP118955_1_1902. KEGG R00963; MetaNetX MNXR102032.
- H2O + IMP -> Phosphate + Inosine in the cytosol. Inosine 5'-monophosphate phosphohydrolase (EC 3.1.3.5), encoded by CP118955_1_1902. KEGG R01126; MetaNetX MNXR102030.
- H2O + GMP -> Phosphate + Guanosine in the cytosol. Guanosine 5'-monophosphate phosphohydrolase (EC 3.1.3.5), encoded by CP118955_1_1902. KEGG R01227; MetaNetX MNXR100381.
- H2O + dTMP -> Phosphate + Thymidine in the cytosol. Thymidylate 5'-phosphohydrolase (EC 3.1.3.5), encoded by CP118955_1_1902. KEGG R01569; MetaNetX MNXR102035.
- H2O + dCMP -> Phosphate + Deoxycytidine in the cytosol. 2'-Deoxycytidine 5'-monophosphate phosphohydrolase (EC 3.1.3.5), encoded by CP118955_1_1902. KEGG R01664; MetaNetX MNXR102033.
- H2O + dGMP -> Phosphate + Deoxyguanosine in the cytosol. 2'-Deoxyguanosine 5'-monophosphate phosphohydrolase (EC 3.1.3.5), encoded by CP118955_1_1902. KEGG R01968; MetaNetX MNXR102038.
- H2O + dAMP -> Phosphate + Deoxyadenosine in the cytosol. 2'-Deoxyadenosine 5'-monophosphate phosphohydrolase (EC 3.1.3.5), encoded by CP118955_1_1902. KEGG R02088; MetaNetX MNXR102036.
- H2O + dUMP -> Phosphate + Deoxyuridine in the cytosol. 2'-Deoxyuridine 5'-monophosphate phosphohydrolase (EC 3.1.3.5), encoded by CP118955_1_1902. KEGG R02102; MetaNetX MNXR102028.
- H2O + Nicotinamide ribonucleotide -> Phosphate + N-Ribosylnicotinamide in the cytosol. Nicotinamide ribonucleotide phosphohydrolase (EC 3.1.3.5), encoded by CP118955_1_1902. KEGG R02323; MetaNetX MNXR101970.
- H2O + XMP -> Phosphate + Xanthosine in the cytosol. Xanthosine 5'-phosphate phosphohydrolase (EC 3.1.3.5), encoded by CP118955_1_1902. KEGG R02719; MetaNetX MNXR102029.
- H2O + Nicotinate ribonucleotide -> Phosphate + Nicotinate D-ribonucleoside in the cytosol. Nicotinate D-ribonucleotide phosphohydrolase (EC 3.1.3.5), encoded by CP118955_1_1902. KEGG R03346; MetaNetX MNXR102027.
- H2O + 5'-Ribonucleotide -> Phosphate + H+ + Ribonucleoside in the cytosol. 5'-ribonucleotide phosphohydrolase (EC 3.1.3.5), encoded by CP118955_1_1902. KEGG R07297; MetaNetX MNXR110972.
- H2O + dIMP -> Phosphate + Deoxyinosine in the cytosol. 5'-nucleotidase (dIMP) (EC 3.1.3.5), encoded by CP118955_1_1902.